AGORA2 Lactobacillus plantarum JDM1: Transport, extracellular (part 2 of 2)
Organism: Lactobacillus plantarum JDM1
174 reactions and 192 genes.
Reactions are grouped by the subsystem they have in other AGORA2 strains.

- H2O [extracellular] ⇌ H2O [cytoplasm]. H2O Transport via Diffusion, no gene assigned.
- ATP [cytoplasm] + H2O [cytoplasm] + Hg2+ [cytoplasm] → ADP [cytoplasm] + H+ [cytoplasm] + Hg2+ [extracellular] + phosphate [cytoplasm]. Mercury (Hg+2) ABC transporter, encoded by 644042.15.peg.2792 or 644042.15.peg.2519.
- 4-Amino-5-hydroxymethyl-2-methylpyrimidine [extracellular] + ATP [cytoplasm] + H2O [cytoplasm] → 4-Amino-5-hydroxymethyl-2-methylpyrimidine [cytoplasm] + ADP [cytoplasm] + H+ [cytoplasm] + phosphate [cytoplasm]. Hydroxymethylpyrimidine transport via ABC, encoded by 644042.3.198_28.peg or 644042.3.199_29.peg or 644042.3.200_26.peg.
- 4-Amino-5-hydroxymethyl-2-methylpyrimidine [extracellular] + H+ [extracellular] → 4-Amino-5-hydroxymethyl-2-methylpyrimidine [cytoplasm] + H+ [cytoplasm]. Hydroxymethylpyrimidine transport via proton symporter, encoded by 644042.3.113.peg.
- Hypoxanthine [extracellular] ⇌ Hypoxanthine [cytoplasm]. Hypoxanthine Transport, encoded by 644042.15.peg.720 or 644042.15.peg.2245.
- ATP [cytoplasm] + H2O [cytoplasm] + L-isoleucine [extracellular] → ADP [cytoplasm] + H+ [cytoplasm] + L-isoleucine [cytoplasm] + phosphate [cytoplasm]. L-isoleucine transport via ABC system, encoded by 644042.3.2408_24.peg or 644042.3.2409_25.peg or 644042.3.2410_26.peg or 644042.3.2411_23.peg or 644042.3.2412_22.peg.
- H+ [extracellular] + L-isoleucine [extracellular] ⇌ H+ [cytoplasm] + L-isoleucine [cytoplasm]. L-isoleucine reversible transport via proton symport, encoded by 644042.15.peg.1897 or 644042.15.peg.347 or 644042.15.peg.2859.
- L-isoleucine [extracellular] + Sodium [extracellular] → L-isoleucine [cytoplasm] + Sodium [cytoplasm]. Transport of L-Isoleucine  via Sodium Symport, encoded by 644042.3.1860_27.peg or 644042.3.2788_27.peg or 644042.3.341_27.peg.
- H+ [extracellular] + Lactulose [extracellular] ⇌ H+ [cytoplasm] + Lactulose [cytoplasm]. Lactulose transport via proton symport, no gene assigned.
- lithocholate [cytoplasm] + H+ [cytoplasm] ⇌ lithocholate [extracellular] + H+ [extracellular]. Lithocholate exporter, no gene assigned.
- ATP [cytoplasm] + H2O [cytoplasm] + Lactose [extracellular] → ADP [cytoplasm] + H+ [cytoplasm] + Lactose [cytoplasm] + phosphate [cytoplasm]. lactose transport via ABC system (import), no gene assigned.
- ATP [cytoplasm] + H2O [cytoplasm] + L-leucine [extracellular] → ADP [cytoplasm] + H+ [cytoplasm] + L-leucine [cytoplasm] + phosphate [cytoplasm]. L-leucine transport via ABC system, encoded by 644042.3.2408_24.peg or 644042.3.2409_25.peg or 644042.3.2410_26.peg or 644042.3.2411_23.peg or 644042.3.2412_22.peg.
- H+ [extracellular] + L-leucine [extracellular] ⇌ H+ [cytoplasm] + L-leucine [cytoplasm]. L-leucine reversible transport via proton symport, encoded by 644042.15.peg.1897 or 644042.15.peg.347 or 644042.15.peg.2859.
- L-leucine [extracellular] + Sodium [extracellular] → L-leucine [cytoplasm] + Sodium [cytoplasm]. Transport of L-Leucine via Sodium Symport, encoded by 644042.3.1860_27.peg or 644042.3.2788_27.peg or 644042.3.341_27.peg.
- H+ [extracellular] + L-lysine [cytoplasm] → H+ [cytoplasm] + L-lysine [extracellular]. L-lysine transport out via proton antiport (cytoplasm to extracellular), encoded by 644042.15.peg.1203.
- H+ [extracellular] + L-lactate [extracellular] ⇌ H+ [cytoplasm] + L-lactate [cytoplasm]. L-Lactate Reversible Transport via Proton Symport, encoded by 644042.15.peg.1569.
- L-malate [extracellular] + Sodium [extracellular] ⇌ L-malate [cytoplasm] + Sodium [cytoplasm]. na1[c]/malate symporter, encoded by 644042.15.peg.914.
- ATP [cytoplasm] + H2O [cytoplasm] + Maltohexaose [extracellular] → ADP [cytoplasm] + H+ [cytoplasm] + Maltohexaose [cytoplasm] + phosphate [cytoplasm]. maltohexaose transport via ABC system, encoded by 644042.15.peg.169 or 644042.15.peg.164 or 644042.15.peg.165 or 644042.15.peg.166.
- ATP [cytoplasm] + H2O [cytoplasm] + maltotriose [extracellular] → ADP [cytoplasm] + H+ [cytoplasm] + maltotriose [cytoplasm] + phosphate [cytoplasm]. Maltotriose transport via ABC system (EC 3.6.3), encoded by 644042.15.peg.165 and 644042.15.peg.164 and 644042.15.peg.169 and 644042.15.peg.166.
- ATP [cytoplasm] + H2O [cytoplasm] + Maltose [extracellular] → ADP [cytoplasm] + H+ [cytoplasm] + Maltose [cytoplasm] + phosphate [cytoplasm]. maltose transport via ABC system (EC 3.6.3.19), encoded by 644042.15.peg.169 or (644042.15.peg.165 and 644042.15.peg.164 and 644042.15.peg.166) or 644042.15.peg.3001 or (644042.15.peg.3008 and 644042.15.peg.3007 and 644042.15.peg.3009).
- Maltose [extracellular] + Phosphoenolpyruvate [cytoplasm] → Maltose 6-phosphate [cytoplasm] + Pyruvate [cytoplasm]. maltose transport via PEP:Pyr PTS, encoded by 644042.15.peg.1100 and (644042.15.peg.2985 or 644042.15.peg.2989 or 644042.15.peg.749) and (644042.15.peg.2985 or 644042.15.peg.2989 or 644042.15.peg.749).
- H+ [extracellular] + L-malate [extracellular] → H+ [cytoplasm] + L-malate [cytoplasm]. L malate transport in via proton symport, encoded by 644042.15.peg.914.
- ATP [cytoplasm] + H2O [cytoplasm] + mannotriose (beta-1,4) [extracellular] → ADP [cytoplasm] + H+ [cytoplasm] + mannotriose (beta-1,4) [cytoplasm] + phosphate [cytoplasm]. mannotriose transport via ABC transporter, no gene assigned.
- ATP [cytoplasm] + H2O [cytoplasm] + D-Mannose [extracellular] → ADP [cytoplasm] + H+ [cytoplasm] + D-Mannose [cytoplasm] + phosphate [cytoplasm]. mannose transport via ABC transporter, no gene assigned.
- D-Mannose [extracellular] + Phosphoenolpyruvate [cytoplasm] → D-Mannose 6-phosphate [cytoplasm] + Pyruvate [cytoplasm]. D-mannose transport via PEP:Pyr PTS, encoded by 644042.15.peg.2192 or 644042.15.peg.531 or ((644042.15.peg.529 or 644042.15.peg.535) and 644042.15.peg.1100 and 644042.15.peg.530 and (644042.15.peg.534 or 644042.15.peg.529)).
- ATP [cytoplasm] + H2O [cytoplasm] + Melibiose [extracellular] → ADP [cytoplasm] + H+ [cytoplasm] + Melibiose [cytoplasm] + phosphate [cytoplasm]. melibiose transport via ABC system (import), no gene assigned.
- ATP [cytoplasm] + H2O [cytoplasm] + L-methionyl-L-alanine [extracellular] → ADP [cytoplasm] + H+ [cytoplasm] + L-methionyl-L-alanine [cytoplasm] + phosphate [cytoplasm]. L-methionyl-L-alanine transport via ABC system, encoded by 644042.15.peg.1093 or 644042.15.peg.17 or 644042.15.peg.659 or 644042.15.peg.1090 or 644042.15.peg.186 or 644042.15.peg.187 or 644042.15.peg.97 or 644042.15.peg.3045 or 644042.15.peg.1094 or 644042.15.peg.1092.
- ATP [cytoplasm] + H2O [cytoplasm] + D-Methionine [extracellular] → ADP [cytoplasm] + H+ [cytoplasm] + D-Methionine [cytoplasm] + phosphate [cytoplasm]. D-methionine transport via ABC system, encoded by (644042.15.peg.302 or 644042.15.peg.1504 or 644042.15.peg.2018) and (644042.15.peg.2019 or 644042.15.peg.1503 or 644042.15.peg.304).
- ATP [cytoplasm] + H2O [cytoplasm] + L-Methionine Sulfoxide [extracellular] → ADP [cytoplasm] + H+ [cytoplasm] + L-Methionine Sulfoxide [cytoplasm] + phosphate [cytoplasm]. L-methionine S-oxide transport via ABC system, encoded by (644042.15.peg.302 or 644042.15.peg.1504 or 644042.15.peg.2018) and (644042.15.peg.2019 or 644042.15.peg.1503 or 644042.15.peg.304).
- ATP [cytoplasm] + H2O [cytoplasm] + L-methionine-R-sulfoxide [extracellular] → ADP [cytoplasm] + H+ [cytoplasm] + L-methionine-R-sulfoxide [cytoplasm] + phosphate [cytoplasm]. L-methionine R-oxide transport via ABC system, encoded by (644042.15.peg.302 or 644042.15.peg.1504 or 644042.15.peg.2018) and (644042.15.peg.2019 or 644042.15.peg.1503 or 644042.15.peg.304).
- ATP [cytoplasm] + H2O [cytoplasm] + L-methionine [extracellular] → ADP [cytoplasm] + H+ [cytoplasm] + L-methionine [cytoplasm] + phosphate [cytoplasm]. L-methionine transport via ABC system, encoded by 644042.3.137_28.peg or 644042.3.138_27.peg or 644042.3.139_26.peg or 644042.3.1467_23.peg or 644042.3.1468_24.peg or 644042.3.1469_25.peg or 644042.3.1976_25.peg or 644042.3.1977_24.peg or 644042.3.1978_23.peg or 644042.3.298_25.peg or 644042.3.299_23.peg or 644042.3.300_24.peg.
- Menaquinone 7 [extracellular] → Menaquinone 7 [cytoplasm]. Menaquinone secretion (menaquinone 7), no gene assigned.
- D-Mannitol [extracellular] + Phosphoenolpyruvate [cytoplasm] → D-Mannitol 1-phosphate [cytoplasm] + Pyruvate [cytoplasm]. mannitol transport via PEP:Pyr PTS, encoded by 644042.15.peg.216 and 644042.15.peg.1100 and 644042.15.peg.214 and 644042.15.peg.214.
- ATP [cytoplasm] + H2O [cytoplasm] + Mn2+ [extracellular] → ADP [cytoplasm] + H+ [cytoplasm] + Mn2+ [cytoplasm] + phosphate [cytoplasm]. manganese transport via ABC system (EC 3.6.3.35), encoded by 644042.15.peg.921 and 644042.15.peg.923 and 644042.15.peg.922.
- H+ [extracellular] + Mn2+ [extracellular] → H+ [cytoplasm] + Mn2+ [cytoplasm]. manganese transport in via proton symport, encoded by 644042.15.peg.242 or 644042.15.peg.1118 or 644042.15.peg.2477.
- 5-Methyltetrahydrofolate [cytoplasm] → 5-Methyltetrahydrofolate [extracellular]. Transport of Thf, Extracellular, no gene assigned.
- H+ [cytoplasm] + Nicotinate [cytoplasm] ⇌ H+ [extracellular] + Nicotinate [extracellular]. Nicotinic acid transport by proton symport reversible, no gene assigned.
- H+ [extracellular] + Sodium [cytoplasm] → H+ [cytoplasm] + Sodium [extracellular]. sodium transport out via proton antiport, encoded by 644042.15.peg.689 or 644042.15.peg.2162 or 644042.15.peg.689 or 644042.15.peg.2162.
- Ammonium [extracellular] ⇌ Ammonium [cytoplasm]. Transport of Ammonium ion (EC 3.2.1.18), no gene assigned.
- NMN [extracellular] → NMN [cytoplasm]. NMN permease, encoded by 644042.3.452_8.peg.
- H+ [extracellular] + Nitrate [extracellular] → H+ [cytoplasm] + Nitrate [cytoplasm]. nitrate transport in via proton symport, encoded by 644042.15.peg.1267.
- Nitrite [cytoplasm] + Nitrate [extracellular] → Nitrite [extracellular] + Nitrate [cytoplasm]. nitrate transport in via nitrite antiport, encoded by 644042.3.1238_9.peg.
- O2 [extracellular] ⇌ O2 [cytoplasm]. O2 Transport (Diffusion), no gene assigned.
- ATP [cytoplasm] + H2O [cytoplasm] + Lead [cytoplasm] → ADP [cytoplasm] + H+ [cytoplasm] + Lead [extracellular] + phosphate [cytoplasm]. Lead (Pb+2) ABC transporter, encoded by 644042.15.peg.2792 or 644042.15.peg.2519.
- H+ [extracellular] + L-phenylalanine [extracellular] ⇌ H+ [cytoplasm] + L-phenylalanine [cytoplasm]. L-phenylalanine reversible transport via proton symport, no gene assigned.
- ATP [cytoplasm] + H2O [cytoplasm] + phosphate [extracellular] → ADP [cytoplasm] + H+ [cytoplasm] + 2 phosphate [cytoplasm]. phosphate transport via ABC system (EC 3.6.3.27), encoded by (644042.15.peg.627 or 644042.15.peg.628) and 644042.15.peg.625 and 644042.15.peg.626 and (644042.15.peg.624 or 644042.15.peg.614).
- ATP [cytoplasm] + H2O [cytoplasm] + (R)-Pantothenate [extracellular] → ADP [cytoplasm] + H+ [cytoplasm] + phosphate [cytoplasm] + (R)-Pantothenate [cytoplasm]. Pantothenate transport via ECF transporter, encoded by 644042.3.925.peg.
- ATP [cytoplasm] + H2O [cytoplasm] + L-proline [extracellular] → ADP [cytoplasm] + H+ [cytoplasm] + phosphate [cytoplasm] + L-proline [cytoplasm]. L-proline transport via ABC system, encoded by 644042.15.peg.331 or 644042.15.peg.330.
- ATP [cytoplasm] + H2O [cytoplasm] + Putrescine [extracellular] → ADP [cytoplasm] + H+ [cytoplasm] + phosphate [cytoplasm] + Putrescine [cytoplasm]. Putrescine-ABC transport (EC 3.6.3.31), encoded by 644042.15.peg.282 and 644042.15.peg.280 and 644042.15.peg.281 and 644042.15.peg.279.
- ATP [cytoplasm] + H2O [cytoplasm] + Pyridoxamine [extracellular] → ADP [cytoplasm] + H+ [cytoplasm] + phosphate [cytoplasm] + Pyridoxamine [cytoplasm]. Pyridoxamine transport via ECF transporter, no gene assigned.
- ATP [cytoplasm] + H2O [cytoplasm] + Pyridoxine [extracellular] → ADP [cytoplasm] + H+ [cytoplasm] + phosphate [cytoplasm] + Pyridoxine [cytoplasm]. Pyridoxine transport via ECF transporter, encoded by 644042.3.2042_17.peg.
- Pyridoxal [extracellular] ⇌ Pyridoxal [cytoplasm]. Transport of Pyridoxal, no gene assigned.
- ATP [cytoplasm] + H2O [cytoplasm] + Raffinose [extracellular] → ADP [cytoplasm] + H+ [cytoplasm] + phosphate [cytoplasm] + Raffinose [cytoplasm]. raffinose transport via ABC system (import), no gene assigned.
- H+ [extracellular] + Riboflavin [extracellular] ⇌ H+ [cytoplasm] + Riboflavin [cytoplasm]. riboflavin transport in via proton symport reversible, encoded by 644042.15.peg.1630.
- ATP [cytoplasm] + H2O [cytoplasm] + Riboflavin [extracellular] → ADP [cytoplasm] + H+ [cytoplasm] + phosphate [cytoplasm] + Riboflavin [cytoplasm]. Riboflavin Transport (ATP Dependent), encoded by 644042.3.1592.peg.
- Phosphoenolpyruvate [cytoplasm] + Salicin [extracellular] → Pyruvate [cytoplasm] + Salicin 6-phosphate [cytoplasm]. salicin transport via PEP:Pyr PTS, encoded by (644042.15.peg.2902 or 644042.15.peg.2915 or 644042.15.peg.769 or 644042.15.peg.751 or 644042.15.peg.2678) and 644042.15.peg.1100 and (644042.15.peg.2902 or 644042.15.peg.2915 or 644042.15.peg.769 or 644042.15.peg.751 or 644042.15.peg.2678) and (644042.15.peg.2902 or 644042.15.peg.2915 or 644042.15.peg.769 or 644042.15.peg.751 or 644042.15.peg.2678).
- Phosphoenolpyruvate [cytoplasm] + D-glucitol [extracellular] → Pyruvate [cytoplasm] + D-Sorbitol 6-phosphate [cytoplasm]. D sorbitol transport via PEPPyr PTS, encoded by 644042.15.peg.1100 and 644042.15.peg.3016 and 644042.15.peg.3017 and 644042.15.peg.3018.
- ATP [cytoplasm] + H2O [cytoplasm] + Siroheme [extracellular] → ADP [cytoplasm] + H+ [cytoplasm] + phosphate [cytoplasm] + Siroheme [cytoplasm]. Siroheme transport via ABC system, no gene assigned.
- H+ [extracellular] + sulfate [extracellular] ⇌ H+ [cytoplasm] + sulfate [cytoplasm]. sulfate transport in via proton symport, no gene assigned.
- ATP [cytoplasm] + H2O [cytoplasm] + Spermidine [extracellular] → ADP [cytoplasm] + H+ [cytoplasm] + phosphate [cytoplasm] + Spermidine [cytoplasm]. spermidine transport via ABC system (EC 3.6.3.31), encoded by 644042.15.peg.282 and 644042.15.peg.280 and 644042.15.peg.281 and 644042.15.peg.279.
- ATP [cytoplasm] + H2O [cytoplasm] + Stachyose [extracellular] → ADP [cytoplasm] + H+ [cytoplasm] + phosphate [cytoplasm] + Stachyose [cytoplasm]. stachyose transport via ABC system (import), no gene assigned.
- H+ [extracellular] + Succinate [extracellular] ⇌ H+ [cytoplasm] + Succinate [cytoplasm]. succinate transport via proton symport, no gene assigned.
- Phosphoenolpyruvate [cytoplasm] + Sucrose [extracellular] → Pyruvate [cytoplasm] + Sucrose 6-phosphate [cytoplasm]. sucrose transport via PEP:Pyr PTS (EC 2.7.1.69), encoded by 644042.15.peg.1100 and (644042.15.peg.2910 or 644042.15.peg.175 or 644042.15.peg.2668) and (644042.15.peg.2910 or 644042.15.peg.175 or 644042.15.peg.2668).
- 5,6,7,8-Tetrahydrofolate [cytoplasm] → 5,6,7,8-Tetrahydrofolate [extracellular]. Tetrahydrofolate secretion, no gene assigned.
- ATP [cytoplasm] + H2O [cytoplasm] + Thiamin [extracellular] → ADP [cytoplasm] + H+ [cytoplasm] + phosphate [cytoplasm] + Thiamin [cytoplasm]. thiamine transport via ABC system, encoded by 644042.3.1777_25.peg.
- H+ [cytoplasm] + Thiamin [extracellular] ⇌ H+ [extracellular] + Thiamin [cytoplasm]. Thiamine Transport in via Proton Antiport, encoded by 644042.15.peg.2801.
- H+ [extracellular] + L-threonine [extracellular] ⇌ H+ [cytoplasm] + L-threonine [cytoplasm]. L-threonine reversible transport via proton symport, no gene assigned.
- Phosphoenolpyruvate [cytoplasm] + Trehalose [extracellular] → Pyruvate [cytoplasm] + alpha,alpha-Trehalose 6-phosphate [cytoplasm]. trehalose transport via PEP:Pyr PTS (EC 2.7.1.69), encoded by (644042.15.peg.2692 or 644042.15.peg.235 or 644042.15.peg.236) and 644042.15.peg.1100 and (644042.15.peg.2692 or 644042.15.peg.235 or 644042.15.peg.236).
- H+ [extracellular] + uracil [extracellular] → H+ [cytoplasm] + uracil [cytoplasm]. uracil transport in via proton symport, encoded by 644042.15.peg.2036 or 644042.15.peg.2801.
- ATP [cytoplasm] + H2O [cytoplasm] + L-valine [extracellular] → ADP [cytoplasm] + H+ [cytoplasm] + phosphate [cytoplasm] + L-valine [cytoplasm]. L-valine transport via ABC system, encoded by 644042.3.2408_24.peg or 644042.3.2409_25.peg or 644042.3.2410_26.peg or 644042.3.2411_23.peg or 644042.3.2412_22.peg.
- H+ [extracellular] + L-valine [extracellular] ⇌ H+ [cytoplasm] + L-valine [cytoplasm]. L-valine reversible transport via proton symport, encoded by 644042.15.peg.1897 or 644042.15.peg.347 or 644042.15.peg.2859.
- Sodium [extracellular] + L-valine [extracellular] → Sodium [cytoplasm] + L-valine [cytoplasm]. L-Valine Transport in via Sodium Symport, encoded by 644042.3.1860_27.peg or 644042.3.2788_27.peg or 644042.3.341_27.peg.
- H+ [extracellular] + Xanthine [extracellular] ⇌ H+ [cytoplasm] + Xanthine [cytoplasm]. xanthine transport in via proton symport, encoded by 644042.3.2191.peg.
- ATP [cytoplasm] + H2O [cytoplasm] + Xylooligosaccharide, xylotetraose [extracellular] → ADP [cytoplasm] + H+ [cytoplasm] + phosphate [cytoplasm] + Xylooligosaccharide, xylotetraose [cytoplasm]. Xylotetraose transport via ABC system, no gene assigned.
- aldehydo-D-xylose [extracellular] ⇌ aldehydo-D-xylose [cytoplasm]. D-Xylose Reversible Transport, encoded by 644042.15.peg.827 or 644042.15.peg.293 or 644042.15.peg.828 or 644042.15.peg.2941.
- L-glutamate [extracellular] + Sodium [extracellular] → L-glutamate [cytoplasm] + Sodium [cytoplasm]. Major Facilitator (Mfs) Tcdb:2.A.18.6.3, encoded by 644042.15.peg.2337.
- Chloride [extracellular] ⇌ Chloride [cytoplasm]. Major Facilitator(MFS) TCDB:2.A.1.14.6, no gene assigned.
- H+ [extracellular] + L-serine [extracellular] → H+ [cytoplasm] + L-serine [cytoplasm]. Major Facilitator (Mfs) Tcdb:2.A.18.8.1, encoded by 644042.15.peg.1566 or 644042.15.peg.2772 or 644042.15.peg.1924 or 644042.15.peg.337 or 644042.15.peg.412.
- L-serine [extracellular] ⇌ L-serine [cytoplasm]. Major Facilitator (Mfs) Tcdb:2.A.1.44.1, encoded by 644042.3.331_12.peg or 644042.3.402_11.peg.
- 7-Aminoclonazepam [extracellular] ⇌ 7-Aminoclonazepam [cytoplasm]. 7-Aminoclonazepam transport, reversible, hypothetical reaction, no gene assigned.
- 7-Amino Nitrozepam [extracellular] ⇌ 7-Amino Nitrozepam [cytoplasm]. 7-Amino Nitrozepam transport, reversible, hypothetical reaction, no gene assigned.
- Chloramphenicol [extracellular] ⇌ Chloramphenicol [cytoplasm]. Chloramphenicol transport, reversible, hypothetical reaction, no gene assigned.
- Clonazepam [extracellular] ⇌ Clonazepam [cytoplasm]. Clonazepam transport, reversible, hypothetical reaction, no gene assigned.
- 1,4-Dihydroxy-2-naphthoate [extracellular] ⇌ 1,4-Dihydroxy-2-naphthoate [cytoplasm]. Transport of 1,4-Dihydroxy-2-naphthoate, hypothetical reaction, no gene assigned.
- Nitrosochloramphenicol [extracellular] ⇌ Nitrosochloramphenicol [cytoplasm]. Nitrosochloramphenicol transport, reversible, hypothetical reaction, no gene assigned.
- Nitrazepam, Benzalin, Neozepam [extracellular] ⇌ Nitrazepam, Benzalin, Neozepam [cytoplasm]. Nitrazepam transport, reversible, hypothetical reaction, no gene assigned.
- ATP [cytoplasm] + Cu2+ [extracellular] + H2O [cytoplasm] → ADP [cytoplasm] + Cu2+ [cytoplasm] + H+ [cytoplasm] + phosphate [cytoplasm]. Copper transport via ABC system (EC 3.6.3.4), encoded by 644042.15.peg.2792 or 644042.15.peg.2519.
- ATP [cytoplasm] + Cu2+ [cytoplasm] + H2O [cytoplasm] → ADP [cytoplasm] + Cu2+ [extracellular] + H+ [cytoplasm] + phosphate [cytoplasm]. Copper export via ATPase (EC 3.6.3, 3.6.3.4), encoded by 644042.15.peg.2792 or 644042.15.peg.2519.
- L-histidine [cytoplasm] ⇌ L-histidine [extracellular]. Transport of L-Histidine by Y+ Transporter, encoded by 644042.3.117_16.peg.
- H+ [extracellular] + L-histidine [extracellular] → H+ [cytoplasm] + L-histidine [cytoplasm]. L histidine transport in via proton symport, no gene assigned.
- ATP [cytoplasm] + H2O [cytoplasm] + magnesium [extracellular] → ADP [cytoplasm] + H+ [cytoplasm] + magnesium [cytoplasm] + phosphate [cytoplasm]. magnesium transport via ABC system (EC 3.6.3.2), no gene assigned.
- magnesium [cytoplasm] ⇌ magnesium [extracellular]. magnesium transport in/out via permease (no H+), encoded by 644042.15.peg.1892 or 644042.15.peg.2127.
- ATP [cytoplasm] + H2O [cytoplasm] + D-ribose [cytoplasm] → ADP [cytoplasm] + H+ [cytoplasm] + phosphate [cytoplasm] + D-ribose [extracellular]. D-ribose transport out via ABC system, encoded by 644042.15.peg.3023.
- ATP [cytoplasm] + H2O [cytoplasm] + D-ribose [extracellular] → ADP [cytoplasm] + H+ [cytoplasm] + phosphate [cytoplasm] + D-ribose [cytoplasm]. D-ribose transport via ABC system (EC 3.6.3.17), encoded by 644042.15.peg.3022 or 644042.15.peg.3023.